Pathway: Fatty acid biosynthesis - Flavobacterium psychrophilum FPG101
KEGG pathway fpy00061
Organism: Flavobacterium psychrophilum FPG101 (Prokaryotes > Bacteria > Bacteroidota > Flavobacterium)
Projected from a reference pathway through KEGG orthologs, so not all of it need apply to this organism.
Class: Metabolism > Lipid metabolism

## Fatty acid biosynthesis, elongation (module M00083, complete in this genome)
(1) Acetyl-[acyl-carrier protein] + Malonyl-[acyl-carrier protein] => Acetoacetyl-[acp]. Acetyl-[acyl-carrier protein] + Malonyl-[acyl-carrier protein] <=> Acetoacetyl-[acp] + CO2 + Acyl-carrier protein (R04355, EC 2.3.1.179, 2.3.1.41). Catalysed by 3-oxoacyl-[acyl-carrier-protein] synthase I: FPG101_11980, FPG101_12055; 3-oxoacyl-[acyl-carrier-protein] synthase II: FPG101_01160, FPG101_11960.
(2) Acetoacetyl-[acp] <=> (3R)-3-Hydroxybutanoyl-[acyl-carrier protein]. (3R)-3-Hydroxybutanoyl-[acyl-carrier protein] + NADP+ <=> Acetoacetyl-[acp] + NADPH + H+ (R04533, EC 1.1.1.100). Catalysed by 3-oxoacyl-[acyl-carrier protein] reductase: FPG101_06730, FPG101_06965, FPG101_12060.
(3) (3R)-3-Hydroxybutanoyl-[acyl-carrier protein] <=> But-2-enoyl-[acyl-carrier protein]. (3R)-3-Hydroxybutanoyl-[acyl-carrier protein] <=> But-2-enoyl-[acyl-carrier protein] + H2O (R04428, EC 4.2.1.59). Catalysed by 3-hydroxyacyl-[acyl-carrier-protein] dehydratase: FPG101_11930; UDP-3-O-[3-hydroxymyristoyl] N-acetylglucosamine deacetylase / 3-hydroxyacyl-[acyl-carrier-protein] dehydratase: FPG101_06795.
(4) But-2-enoyl-[acyl-carrier protein] <=> Butyryl-[acp]. Butyryl-[acp] + NAD+ <=> But-2-enoyl-[acyl-carrier protein] + NADH + H+ (R04429, EC 1.3.1.9). Catalysed by enoyl-[acyl-carrier protein] reductase / trans-2-enoyl-CoA reductase (NAD+): FPG101_04660; enoyl-[acyl-carrier protein] reductase II: FPG101_05110.
(5) Butyryl-[acp] + Malonyl-[acyl-carrier protein] => 3-Oxohexanoyl-[acp]. Butyryl-[acp] + Malonyl-[acyl-carrier protein] <=> 3-Oxohexanoyl-[acp] + CO2 + Acyl-carrier protein (R04952, EC 2.3.1.179, 2.3.1.41). Catalysed by 3-oxoacyl-[acyl-carrier-protein] synthase I: FPG101_11980, FPG101_12055; 3-oxoacyl-[acyl-carrier-protein] synthase II: FPG101_01160, FPG101_11960.
(6) 3-Oxohexanoyl-[acp] <=> (3R)-3-Hydroxyhexanoyl-[acyl-carrier protein]. (3R)-3-Hydroxyhexanoyl-[acyl-carrier protein] + NADP+ <=> 3-Oxohexanoyl-[acp] + NADPH + H+ (R04953, EC 1.1.1.100). Catalysed by 3-oxoacyl-[acyl-carrier protein] reductase: FPG101_06730, FPG101_06965, FPG101_12060.
(7) (3R)-3-Hydroxyhexanoyl-[acyl-carrier protein] <=> trans-Hex-2-enoyl-[acp]. (3R)-3-Hydroxyhexanoyl-[acyl-carrier protein] <=> trans-Hex-2-enoyl-[acp] + H2O (R04954, EC 4.2.1.59). Catalysed by 3-hydroxyacyl-[acyl-carrier-protein] dehydratase: FPG101_11930; UDP-3-O-[3-hydroxymyristoyl] N-acetylglucosamine deacetylase / 3-hydroxyacyl-[acyl-carrier-protein] dehydratase: FPG101_06795.
(8) trans-Hex-2-enoyl-[acp] <=> Hexanoyl-[acp]. Hexanoyl-[acp] + NAD+ <=> trans-Hex-2-enoyl-[acp] + NADH + H+ (R04955, EC 1.3.1.9). Catalysed by enoyl-[acyl-carrier protein] reductase / trans-2-enoyl-CoA reductase (NAD+): FPG101_04660; enoyl-[acyl-carrier protein] reductase II: FPG101_05110.
(9) Hexanoyl-[acp] + Malonyl-[acyl-carrier protein] => 3-Oxooctanoyl-[acp]. Hexanoyl-[acp] + Malonyl-[acyl-carrier protein] <=> 3-Oxooctanoyl-[acp] + CO2 + Acyl-carrier protein (R04957, EC 2.3.1.179, 2.3.1.41). Catalysed by 3-oxoacyl-[acyl-carrier-protein] synthase I: FPG101_11980, FPG101_12055; 3-oxoacyl-[acyl-carrier-protein] synthase II: FPG101_01160, FPG101_11960.
(10) 3-Oxooctanoyl-[acp] <=> (3R)-3-Hydroxyoctanoyl-[acyl-carrier protein]. (3R)-3-Hydroxyoctanoyl-[acyl-carrier protein] + NADP+ <=> 3-Oxooctanoyl-[acp] + NADPH + H+ (R04536, EC 1.1.1.100). Catalysed by 3-oxoacyl-[acyl-carrier protein] reductase: FPG101_06730, FPG101_06965, FPG101_12060.
(11) (3R)-3-Hydroxyoctanoyl-[acyl-carrier protein] <=> trans-Oct-2-enoyl-[acp]. (3R)-3-Hydroxyoctanoyl-[acyl-carrier protein] <=> trans-Oct-2-enoyl-[acp] + H2O (R04537, EC 4.2.1.59). Catalysed by 3-hydroxyacyl-[acyl-carrier-protein] dehydratase: FPG101_11930; UDP-3-O-[3-hydroxymyristoyl] N-acetylglucosamine deacetylase / 3-hydroxyacyl-[acyl-carrier-protein] dehydratase: FPG101_06795.
(12) trans-Oct-2-enoyl-[acp] <=> Octanoyl-[acp]. Octanoyl-[acp] + NAD+ <=> trans-Oct-2-enoyl-[acp] + NADH + H+ (R04958, EC 1.3.1.9). Catalysed by enoyl-[acyl-carrier protein] reductase / trans-2-enoyl-CoA reductase (NAD+): FPG101_04660; enoyl-[acyl-carrier protein] reductase II: FPG101_05110.
(13) Octanoyl-[acp] + Malonyl-[acyl-carrier protein] => 3-Oxodecanoyl-[acp]. Octanoyl-[acp] + Malonyl-[acyl-carrier protein] <=> 3-Oxodecanoyl-[acp] + CO2 + Acyl-carrier protein (R04960, EC 2.3.1.179, 2.3.1.41). Catalysed by 3-oxoacyl-[acyl-carrier-protein] synthase I: FPG101_11980, FPG101_12055; 3-oxoacyl-[acyl-carrier-protein] synthase II: FPG101_01160, FPG101_11960.
(14) 3-Oxodecanoyl-[acp] <=> (3R)-3-Hydroxydecanoyl-[acyl-carrier protein]. (3R)-3-Hydroxydecanoyl-[acyl-carrier protein] + NADP+ <=> 3-Oxodecanoyl-[acp] + NADPH (R04534, EC 1.1.1.100). Catalysed by 3-oxoacyl-[acyl-carrier protein] reductase: FPG101_06730, FPG101_06965, FPG101_12060.
(15) (3R)-3-Hydroxydecanoyl-[acyl-carrier protein] <=> trans-Dec-2-enoyl-[acp]. (3R)-3-Hydroxydecanoyl-[acyl-carrier protein] <=> trans-Dec-2-enoyl-[acp] + H2O (R04535, EC 4.2.1.59). Catalysed by 3-hydroxyacyl-[acyl-carrier-protein] dehydratase: FPG101_11930; UDP-3-O-[3-hydroxymyristoyl] N-acetylglucosamine deacetylase / 3-hydroxyacyl-[acyl-carrier-protein] dehydratase: FPG101_06795.
(16) trans-Dec-2-enoyl-[acp] <=> Decanoyl-[acp]. Decanoyl-[acp] + NAD+ <=> trans-Dec-2-enoyl-[acp] + NADH + H+ (R04961, EC 1.3.1.9). Catalysed by enoyl-[acyl-carrier protein] reductase / trans-2-enoyl-CoA reductase (NAD+): FPG101_04660; enoyl-[acyl-carrier protein] reductase II: FPG101_05110.
(17) Decanoyl-[acp] + Malonyl-[acyl-carrier protein] => 3-Oxododecanoyl-[acp]. Decanoyl-[acp] + Malonyl-[acyl-carrier protein] <=> 3-Oxododecanoyl-[acp] + CO2 + Acyl-carrier protein (R04963, EC 2.3.1.179, 2.3.1.41). Catalysed by 3-oxoacyl-[acyl-carrier-protein] synthase I: FPG101_11980, FPG101_12055; 3-oxoacyl-[acyl-carrier-protein] synthase II: FPG101_01160, FPG101_11960.
(18) 3-Oxododecanoyl-[acp] <=> (3R)-3-Hydroxydodecanoyl-[acyl-carrier protein]. (3R)-3-Hydroxydodecanoyl-[acyl-carrier protein] + NADP+ <=> 3-Oxododecanoyl-[acp] + NADPH + H+ (R04964, EC 1.1.1.100). Catalysed by 3-oxoacyl-[acyl-carrier protein] reductase: FPG101_06730, FPG101_06965, FPG101_12060.
(19) (3R)-3-Hydroxydodecanoyl-[acyl-carrier protein] <=> trans-Dodec-2-enoyl-[acp]. (3R)-3-Hydroxydodecanoyl-[acyl-carrier protein] <=> trans-Dodec-2-enoyl-[acp] + H2O (R04965, EC 4.2.1.59). Catalysed by 3-hydroxyacyl-[acyl-carrier-protein] dehydratase: FPG101_11930; UDP-3-O-[3-hydroxymyristoyl] N-acetylglucosamine deacetylase / 3-hydroxyacyl-[acyl-carrier-protein] dehydratase: FPG101_06795.
(20) trans-Dodec-2-enoyl-[acp] <=> Dodecanoyl-[acyl-carrier protein]. Dodecanoyl-[acyl-carrier protein] + NAD+ <=> trans-Dodec-2-enoyl-[acp] + NADH + H+ (R04724, EC 1.3.1.9). Catalysed by enoyl-[acyl-carrier protein] reductase / trans-2-enoyl-CoA reductase (NAD+): FPG101_04660; enoyl-[acyl-carrier protein] reductase II: FPG101_05110.
(21) Dodecanoyl-[acyl-carrier protein] + Malonyl-[acyl-carrier protein] => 3-Oxotetradecanoyl-[acp]. Dodecanoyl-[acyl-carrier protein] + Malonyl-[acyl-carrier protein] <=> 3-Oxotetradecanoyl-[acp] + CO2 + Acyl-carrier protein (R04726, EC 2.3.1.179, 2.3.1.41). Catalysed by 3-oxoacyl-[acyl-carrier-protein] synthase I: FPG101_11980, FPG101_12055; 3-oxoacyl-[acyl-carrier-protein] synthase II: FPG101_01160, FPG101_11960.
(22) 3-Oxotetradecanoyl-[acp] <=> (3R)-3-Hydroxytetradecanoyl-[acyl-carrier protein]. (3R)-3-Hydroxytetradecanoyl-[acyl-carrier protein] + NADP+ <=> 3-Oxotetradecanoyl-[acp] + NADPH + H+ (R04566, EC 1.1.1.100). Catalysed by 3-oxoacyl-[acyl-carrier protein] reductase: FPG101_06730, FPG101_06965, FPG101_12060.
(23) (3R)-3-Hydroxytetradecanoyl-[acyl-carrier protein] <=> trans-Tetradec-2-enoyl-[acp]. (3R)-3-Hydroxytetradecanoyl-[acyl-carrier protein] <=> trans-Tetradec-2-enoyl-[acp] + H2O (R04568, EC 4.2.1.59). Catalysed by 3-hydroxyacyl-[acyl-carrier-protein] dehydratase: FPG101_11930; UDP-3-O-[3-hydroxymyristoyl] N-acetylglucosamine deacetylase / 3-hydroxyacyl-[acyl-carrier-protein] dehydratase: FPG101_06795.
(24) trans-Tetradec-2-enoyl-[acp] <=> Tetradecanoyl-[acp]. Tetradecanoyl-[acp] + NAD+ <=> trans-Tetradec-2-enoyl-[acp] + NADH + H+ (R04966, EC 1.3.1.9). Catalysed by enoyl-[acyl-carrier protein] reductase / trans-2-enoyl-CoA reductase (NAD+): FPG101_04660; enoyl-[acyl-carrier protein] reductase II: FPG101_05110.
(25) Tetradecanoyl-[acp] + Malonyl-[acyl-carrier protein] => 3-Oxohexadecanoyl-[acp]. Tetradecanoyl-[acp] + Malonyl-[acyl-carrier protein] <=> 3-Oxohexadecanoyl-[acp] + CO2 + Acyl-carrier protein (R04968, EC 2.3.1.179, 2.3.1.41). Catalysed by 3-oxoacyl-[acyl-carrier-protein] synthase I: FPG101_11980, FPG101_12055; 3-oxoacyl-[acyl-carrier-protein] synthase II: FPG101_01160, FPG101_11960.
(26) 3-Oxohexadecanoyl-[acp] <=> (3R)-3-Hydroxypalmitoyl-[acyl-carrier protein]. (3R)-3-Hydroxypalmitoyl-[acyl-carrier protein] + NADP+ <=> 3-Oxohexadecanoyl-[acp] + NADPH + H+ (R04543, EC 1.1.1.100). Catalysed by 3-oxoacyl-[acyl-carrier protein] reductase: FPG101_06730, FPG101_06965, FPG101_12060.
(27) (3R)-3-Hydroxypalmitoyl-[acyl-carrier protein] <=> trans-Hexadec-2-enoyl-[acp]. (3R)-3-Hydroxypalmitoyl-[acyl-carrier protein] <=> trans-Hexadec-2-enoyl-[acp] + H2O (R04544, EC 4.2.1.59). Catalysed by 3-hydroxyacyl-[acyl-carrier-protein] dehydratase: FPG101_11930; UDP-3-O-[3-hydroxymyristoyl] N-acetylglucosamine deacetylase / 3-hydroxyacyl-[acyl-carrier-protein] dehydratase: FPG101_06795.
(28) trans-Hexadec-2-enoyl-[acp] <=> Hexadecanoyl-[acp]. Hexadecanoyl-[acp] + NAD+ <=> trans-Hexadec-2-enoyl-[acp] + NADH + H+ (R04969, EC 1.3.1.9). Catalysed by enoyl-[acyl-carrier protein] reductase / trans-2-enoyl-CoA reductase (NAD+): FPG101_04660; enoyl-[acyl-carrier protein] reductase II: FPG101_05110.

## Fatty acid biosynthesis, initiation (module M00082, complete in this genome)
(1) Acetyl-CoA <=> Malonyl-CoA. ATP + Acetyl-CoA + HCO3- <=> ADP + Orthophosphate + Malonyl-CoA (R00742, EC 6.4.1.2). Catalysed by acetyl-CoA carboxylase, biotin carboxylase subunit: FPG101_12555; acetyl-CoA carboxylase carboxyl transferase subunit alpha: FPG101_08530; acetyl-CoA carboxylase carboxyl transferase subunit beta: FPG101_01785; acetyl-CoA carboxylase biotin carboxyl carrier protein: FPG101_12560.
(2) Malonyl-CoA => Malonyl-[acyl-carrier protein]. Malonyl-CoA + Acyl-carrier protein <=> CoA + Malonyl-[acyl-carrier protein] (R01626, EC 2.3.1.39). Catalysed by [acyl-carrier-protein] S-malonyltransferase: FPG101_02230.
(3) From the substrate of step 1: Acetyl-CoA => Acetyl-[acyl-carrier protein]. Reaction R01624. No gene is listed for this step.
(4) Acetyl-[acyl-carrier protein] + Malonyl-[acyl-carrier protein] => Acetoacetyl-[acp]. Reaction R04355 (FPG101_11980, FPG101_12055, FPG101_01160, FPG101_11960), as in step 1 of module M00083.
  Alternative to steps 3-4: Acetyl-CoA + Malonyl-[acyl-carrier protein] => Acetoacetyl-[acp]. Acetyl-CoA + Malonyl-[acyl-carrier protein] <=> Acetoacetyl-[acp] + CoA + CO2 (R10707, EC 2.3.1.180). Catalysed by 3-oxoacyl-[acyl-carrier-protein] synthase III: FPG101_09830, FPG101_10985, FPG101_10995, FPG101_11455, FPG101_12030, FPG101_12565.

## Further reactions
  Hexadecanoic acid => Palmitoyl-CoA. ATP + Hexadecanoic acid + CoA <=> AMP + Palmitoyl-CoA + Diphosphate (R01280, EC 6.2.1.3). Catalysed by long-chain-fatty-acid---CoA ligase: FPG101_05320.
  Acyl-[acyl-carrier protein] + Malonyl-[acyl-carrier protein] => 3-Oxoacyl-[acyl-carrier protein]. Acyl-[acyl-carrier protein] + Malonyl-[acyl-carrier protein] <=> 3-Oxoacyl-[acyl-carrier protein] + CO2 + Acyl-carrier protein (R02768, EC 2.3.1.179, 2.3.1.41). Catalysed by 3-oxoacyl-[acyl-carrier-protein] synthase I: FPG101_11980, FPG101_12055; 3-oxoacyl-[acyl-carrier-protein] synthase II: FPG101_01160, FPG101_11960.
  3-Oxoacyl-[acyl-carrier protein] <=> (3R)-3-Hydroxyacyl-[acyl-carrier protein]. (3R)-3-Hydroxyacyl-[acyl-carrier protein] + NADP+ <=> 3-Oxoacyl-[acyl-carrier protein] + NADPH + H+ (R02767, EC 1.1.1.100). Catalysed by 3-oxoacyl-[acyl-carrier protein] reductase: FPG101_06730, FPG101_06965, FPG101_12060.
  (3R)-3-Hydroxyacyl-[acyl-carrier protein] <=> trans-2,3-Dehydroacyl-[acyl-carrier protein]. (3R)-3-Hydroxyacyl-[acyl-carrier protein] <=> trans-2,3-Dehydroacyl-[acyl-carrier protein] + H2O (R10208, EC 4.2.1.59). Catalysed by 3-hydroxyacyl-[acyl-carrier-protein] dehydratase: FPG101_11930; UDP-3-O-[3-hydroxymyristoyl] N-acetylglucosamine deacetylase / 3-hydroxyacyl-[acyl-carrier-protein] dehydratase: FPG101_06795.
  trans-2,3-Dehydroacyl-[acyl-carrier protein] <=> Acyl-[acyl-carrier protein]. Acyl-[acyl-carrier protein] + NAD+ <=> trans-2,3-Dehydroacyl-[acyl-carrier protein] + NADH + H+ (R01403, EC 1.3.1.9). Catalysed by enoyl-[acyl-carrier protein] reductase / trans-2-enoyl-CoA reductase (NAD+): FPG101_04660; enoyl-[acyl-carrier protein] reductase II: FPG101_05110.
  Hexadecanoyl-[acp] + Malonyl-[acyl-carrier protein] => 3-Oxostearoyl-[acp]. Hexadecanoyl-[acp] + Malonyl-[acyl-carrier protein] <=> 3-Oxostearoyl-[acp] + Acyl-carrier protein + CO2 (R07762, EC 2.3.1.179, 2.3.1.41). Catalysed by 3-oxoacyl-[acyl-carrier-protein] synthase I: FPG101_11980, FPG101_12055; 3-oxoacyl-[acyl-carrier-protein] synthase II: FPG101_01160, FPG101_11960.
  3-Oxostearoyl-[acp] <=> (3R)-3-Hydroxyoctadecanoyl-[acyl-carrier protein]. 3-Oxostearoyl-[acp] + NADPH + H+ <=> (3R)-3-Hydroxyoctadecanoyl-[acyl-carrier protein] + NADP+ (R07763, EC 1.1.1.100). Catalysed by 3-oxoacyl-[acyl-carrier protein] reductase: FPG101_06730, FPG101_06965, FPG101_12060.
  (3R)-3-Hydroxyoctadecanoyl-[acyl-carrier protein] <=> (2E)-Octadecenoyl-[acp]. (3R)-3-Hydroxyoctadecanoyl-[acyl-carrier protein] <=> (2E)-Octadecenoyl-[acp] + H2O (R07764, EC 2.3.1.-, 4.2.1.-). Catalysed by 3-hydroxyacyl-[acyl-carrier-protein] dehydratase: FPG101_11930.
  (2E)-Octadecenoyl-[acp] <=> Octadecanoyl-[acyl-carrier protein]. (2E)-Octadecenoyl-[acp] + NADH + H+ <=> Octadecanoyl-[acyl-carrier protein] + NAD+ (R07765, EC 1.3.1.9). Catalysed by enoyl-[acyl-carrier protein] reductase II: FPG101_05110.
  Octadecanoyl-[acyl-carrier protein] => Oleoyl-[acyl-carrier protein]. Octadecanoyl-[acyl-carrier protein] + 2 Reduced ferredoxin + Oxygen + 2 H+ <=> Oleoyl-[acyl-carrier protein] + 2 Oxidized ferredoxin + 2 H2O (R03370, EC 1.14.19.2). Catalysed by acyl-[acyl-carrier protein] desaturase: FPG101_00320, FPG101_10345.
  Hexadecanoyl-[acp] => Hexadecenoyl-[acyl-carrier protein]. Hexadecanoyl-[acp] + 2 Reduced ferredoxin + Oxygen + 2 H+ <=> Hexadecenoyl-[acyl-carrier protein] + 2 Oxidized ferredoxin + 2 H2O (R08161, EC 1.14.19.2). Catalysed by acyl-[acyl-carrier protein] desaturase: FPG101_00320, FPG101_10345.
  Long-chain fatty acid => Long-chain acyl-CoA. ATP + Long-chain fatty acid + CoA <=> AMP + Diphosphate + Long-chain acyl-CoA (R00390, EC 6.2.1.3). Catalysed by long-chain-fatty-acid---CoA ligase: FPG101_05320.

## Other genes on the map
  FPG101_01150: acyl carrier protein [K02078]
  FPG101_11970: acyl carrier protein [K02078]
  FPG101_12050: acyl carrier protein [K02078]

## Compounds on the reference map, across all species
Acetyl-CoA; Malonyl-CoA; Palmitoyl-CoA; Acyl-[acyl-carrier protein]; Acyl-carrier protein; Hexadecanoic acid; Malonate; Long-chain fatty acid; 3-Oxoacyl-[acyl-carrier protein]; trans-2,3-Dehydroacyl-[acyl-carrier protein]; (9Z)-Octadecenoic acid; Oleoyl-[acyl-carrier protein]; Malonyl-[acyl-carrier protein]; (3R)-3-Hydroxyacyl-[acyl-carrier protein]; Octadecanoic acid; Decanoic acid; Dodecanoic acid; Long-chain acyl-CoA; Acetyl-[acyl-carrier protein]; Octadecanoyl-[acyl-carrier protein]; cis-Dec-3-enoyl-[acp]; But-2-enoyl-[acyl-carrier protein]; (3R)-3-Hydroxybutanoyl-[acyl-carrier protein]; (3R)-3-Hydroxydecanoyl-[acyl-carrier protein]; (3R)-3-Hydroxyoctanoyl-[acyl-carrier protein]; (3R)-3-Hydroxypalmitoyl-[acyl-carrier protein]; (3R)-3-Hydroxytetradecanoyl-[acyl-carrier protein]; Dodecanoyl-[acyl-carrier protein]; Acetoacetyl-[acp]; Butyryl-[acp]; 3-Oxohexanoyl-[acp]; (3R)-3-Hydroxyhexanoyl-[acyl-carrier protein]; trans-Hex-2-enoyl-[acp]; Hexanoyl-[acp]; 3-Oxooctanoyl-[acp]; trans-Oct-2-enoyl-[acp]; Octanoyl-[acp]; 3-Oxodecanoyl-[acp]; trans-Dec-2-enoyl-[acp]; Decanoyl-[acp]; 3-Oxododecanoyl-[acp]; (3R)-3-Hydroxydodecanoyl-[acyl-carrier protein]; trans-Dodec-2-enoyl-[acp]; 3-Oxotetradecanoyl-[acp]; trans-Tetradec-2-enoyl-[acp]; Tetradecanoyl-[acp]; 3-Oxohexadecanoyl-[acp]; trans-Hexadec-2-enoyl-[acp]; Hexadecanoyl-[acp]; Octanoic acid; Tetradecanoic acid; (9Z)-Hexadecenoic acid; 3-Oxostearoyl-[acp]; (3R)-3-Hydroxyoctadecanoyl-[acyl-carrier protein]; (2E)-Octadecenoyl-[acp]; Hexadecenoyl-[acyl-carrier protein]; Long-chain acyl-[acyl-carrier protein]; n-7 Unsaturated acyl-[acyl-carrier protein]

## Modules complete in this genome
  beta-Oxidation, acyl-CoA synthesis (M00086)
  Fatty acid biosynthesis, initiation (M00082)
  Fatty acid biosynthesis, elongation (M00083)

## Related pathways
  Citrate cycle (TCA cycle); Fatty acid degradation; beta-Alanine metabolism; Glycerolipid metabolism; Glycerophospholipid metabolism; Pyruvate metabolism; Lipoic acid metabolism
